One subsystem of C_acetobutylicum (DriesClose/Validation-PaRMMoSaHN), a genome-scale metabolic model of an organism or community that the file does not name: 4 reactions and 5 genes.

- H2O + L-Methionine -> NH3 + MTTL + 2-Oxobutyrate in the cytosol. L-methionine methanethiol-lyase (deaminating;2-oxobutanoate-forming) (EC 4.4.1.11), encoded by BCPNCO_00570 or BCPNCO_02180 or BCPNCO_02185 or BCPNCO_04915 or BCPNCO_14250.
- H2O + Selenomethionine <-> NH3 + 2-Oxobutyrate + Methaneselenol in the cytosol. Selenomethionine methanethiol-lyase (deaminating) (EC 4.4.1.1, 4.2.1.15), encoded by BCPNCO_00570 or BCPNCO_02180 or BCPNCO_02185 or BCPNCO_04915 or BCPNCO_14250.
- L-Methionine <-> MTTL + 2-Aminobut-2-enoate in the cytosol. L-methionine methanethiol-lyase (EC 4.4.1.11), encoded by BCPNCO_00570 or BCPNCO_02180 or BCPNCO_02185 or BCPNCO_04915 or BCPNCO_14250.
- H2O + 2-Aminobut-2-enoate -> NH3 + 2-Oxobutyrate in the cytosol. 2-Aminobut-2-enoate aminohydrolase (spontaneous) (EC 4.4.1.1, 4.2.1.15), encoded by BCPNCO_00570 or BCPNCO_02180 or BCPNCO_02185 or BCPNCO_04915 or BCPNCO_14250.

Genes: BCPNCO_00570, BCPNCO_02180, BCPNCO_02185, BCPNCO_04915, BCPNCO_14250

Subsystem: L-methionine degradation II